Histidine metabolism in an organism or community that the file does not name
Subsystem of bin15_SPAdes_re-assembly_contigs.fa_assembly.RAST.mdl (vicru93/Community-scale-metabolic-modelling-in-AD), a genome-scale metabolic model of an organism or community that the file does not name. It holds 11 reactions and 20 genes.
The model file names no subsystems; reactions are grouped by the subsystem or pathway that their identifiers have in BiGG, VMH, KEGG or MetaCyc, so a group may be only a fragment of its pathway.

1. 5-Amino-2-oxopentanoate:2-oxoglutarate aminotransferase (rxn02320_c0), EC 2.6.1.9
   2-Oxoglutarate + L-histidinol-phosphate <=> L-Glutamate + imidazole acetol-phosphate  (cytosol)
   Genes: bin15_SPAdes_re-assembly_contigs.fa_assembly.RAST.CDS.711_mRNA and bin15_SPAdes_re-assembly_contigs.fa_assembly.RAST.CDS.711
   Rhea 23747; KEGG R03243; MetaNetX MNXR95852

2. 1-(5-phospho-D-ribosyl)-ATP:diphosphate phospho-alpha-D-ribosyl-transferase (rxn00789_c0), EC 2.4.2.17
   ATP + PRPP => PPi + H+ + Phosphoribosyl-ATP  (cytosol)
   Genes: (bin15_SPAdes_re-assembly_contigs.fa_assembly.RAST.CDS.260_mRNA and bin15_SPAdes_re-assembly_contigs.fa_assembly.RAST.CDS.260) or bin15_SPAdes_re-assembly_contigs.fa_assembly.RAST.CDS.259
   Rhea 18476; KEGG R01071; MetaNetX MNXR96132, MNXR139023

3. Phosphoribosyl-ATP pyrophosphohydrolase (rxn02834_c0), EC 3.6.1.31
   H2O + Phosphoribosyl-ATP => PPi + 2 H+ + Phosphoribosyl-AMP  (cytosol)
   Genes: bin15_SPAdes_re-assembly_contigs.fa_assembly.RAST.CDS.253
   Rhea 22831, 22829; KEGG R04035; MetaNetX MNXR139237, MNXR103155

4. 1-(5-phospho-D-ribosyl)-AMP 1,6-hydrolase (rxn02835_c0), EC 3.5.4.19
   H2O + Phosphoribosyl-AMP <=> phosphoribosylformiminoaicar-phosphate  (cytosol)
   Genes: bin15_SPAdes_re-assembly_contigs.fa_assembly.RAST.CDS.253
   Rhea 20052, 20050; KEGG R04037; MetaNetX MNXR103154

5. N-(5'-Phospho-D-ribosylformimino)-5-amino-1- (5''-phospho-D-ribosyl)-4-imidazolecarboxamide ketol-isomerase (rxn03175_c0), EC 5.3.1.16
   H+ + phosphoribosylformiminoaicar-phosphate <=> phosphoribulosylformimino-AICAR-phosphate  (cytosol)
   Genes: bin15_SPAdes_re-assembly_contigs.fa_assembly.RAST.CDS.255 and bin15_SPAdes_re-assembly_contigs.fa_assembly.RAST.CDS.255_mRNA
   Rhea 15472, 15470; KEGG R04640; MetaNetX MNXR103169

6. Imidazole-glycerol-3-phosphate synthase (rxn03135_c0), EC 4.1.3.-, 2.4.2.-, 4.3.2.10
   L-Glutamine + phosphoribulosylformimino-AICAR-phosphate => L-Glutamate + 2 H+ + D-erythro-imidazol-glycerol-phosphate + AICAR  (cytosol)
   Genes: bin15_SPAdes_re-assembly_contigs.fa_assembly.RAST.CDS.254 and bin15_SPAdes_re-assembly_contigs.fa_assembly.RAST.CDS.254_mRNA and bin15_SPAdes_re-assembly_contigs.fa_assembly.RAST.CDS.256 and bin15_SPAdes_re-assembly_contigs.fa_assembly.RAST.CDS.256_mRNA
   Rhea 24795, 24796; KEGG R04558; MetaNetX MNXR100811

7. D-erythro-1-(Imidazol-4-yl)glycerol 3-phosphate hydro-lyase (rxn02473_c0), EC 4.2.1.19
   D-erythro-imidazol-glycerol-phosphate => H2O + imidazole acetol-phosphate  (cytosol)
   Genes: bin15_SPAdes_re-assembly_contigs.fa_assembly.RAST.CDS.257_mRNA and bin15_SPAdes_re-assembly_contigs.fa_assembly.RAST.CDS.257
   Rhea 11043, 11041; KEGG R03457; MetaNetX MNXR100813

8. L-Histidinol-phosphate phosphohydrolase (rxn02160_c0), EC 3.1.3.15
   H2O + L-histidinol-phosphate => Phosphate + L-Histidinol  (cytosol)
   Genes: bin15_SPAdes_re-assembly_contigs.fa_assembly.RAST.CDS.1162_mRNA and bin15_SPAdes_re-assembly_contigs.fa_assembly.RAST.CDS.1162
   Rhea 14468, 14466; KEGG R03013; MetaNetX MNXR100642

9. L-Histidinol:NAD+ oxidoreductase (rxn02159_c0), EC 1.1.1.23
   NAD + L-Histidinol <=> NADH + H+ + L-Histidinal  (cytosol)
   Genes: bin15_SPAdes_re-assembly_contigs.fa_assembly.RAST.CDS.258_mRNA and bin15_SPAdes_re-assembly_contigs.fa_assembly.RAST.CDS.258
   Rhea 33800, 33802; KEGG R03012; MetaNetX MNXR107887

10. L-Histidinal:NAD+ oxidoreductase (rxn00863_c0), EC 1.1.1.23
   H2O + NAD + L-Histidinal => NADH + 2 H+ + L-Histidine  (cytosol)
   Genes: bin15_SPAdes_re-assembly_contigs.fa_assembly.RAST.CDS.258_mRNA and bin15_SPAdes_re-assembly_contigs.fa_assembly.RAST.CDS.258
   Rhea 33804, 33806; KEGG R01163; MetaNetX MNXR106847

11. Imidazole acetaldehyde:NAD+ oxidoreductase (rxn02853_c0), EC 1.2.1.3
   H2O + NAD + Imidazole acetaldehyde => NADH + 2 H+ + 4-Imidazoleacetate  (cytosol)
   Genes: bin15_SPAdes_re-assembly_contigs.fa_assembly.RAST.CDS.1596 and bin15_SPAdes_re-assembly_contigs.fa_assembly.RAST.CDS.1596_mRNA
   Rhea 31060, 31062; KEGG R04065; MetaNetX MNXR95745

Genes: bin15_SPAdes_re-assembly_contigs.fa_assembly.RAST.CDS.711_mRNA, bin15_SPAdes_re-assembly_contigs.fa_assembly.RAST.CDS.711, bin15_SPAdes_re-assembly_contigs.fa_assembly.RAST.CDS.260_mRNA, bin15_SPAdes_re-assembly_contigs.fa_assembly.RAST.CDS.260, bin15_SPAdes_re-assembly_contigs.fa_assembly.RAST.CDS.259, bin15_SPAdes_re-assembly_contigs.fa_assembly.RAST.CDS.1162_mRNA, bin15_SPAdes_re-assembly_contigs.fa_assembly.RAST.CDS.1162, bin15_SPAdes_re-assembly_contigs.fa_assembly.RAST.CDS.258_mRNA, bin15_SPAdes_re-assembly_contigs.fa_assembly.RAST.CDS.258, bin15_SPAdes_re-assembly_contigs.fa_assembly.RAST.CDS.253, bin15_SPAdes_re-assembly_contigs.fa_assembly.RAST.CDS.255, bin15_SPAdes_re-assembly_contigs.fa_assembly.RAST.CDS.255_mRNA, bin15_SPAdes_re-assembly_contigs.fa_assembly.RAST.CDS.254, bin15_SPAdes_re-assembly_contigs.fa_assembly.RAST.CDS.254_mRNA, bin15_SPAdes_re-assembly_contigs.fa_assembly.RAST.CDS.256, bin15_SPAdes_re-assembly_contigs.fa_assembly.RAST.CDS.256_mRNA, bin15_SPAdes_re-assembly_contigs.fa_assembly.RAST.CDS.1596, bin15_SPAdes_re-assembly_contigs.fa_assembly.RAST.CDS.1596_mRNA, bin15_SPAdes_re-assembly_contigs.fa_assembly.RAST.CDS.257_mRNA, bin15_SPAdes_re-assembly_contigs.fa_assembly.RAST.CDS.257